# Metabolic pathways - Stenotrophomonas sp. Pemsol (part 5 of 7)
KEGG pathway steo01100
Organism: Stenotrophomonas sp. Pemsol (Prokaryotes > Bacteria > other Gammaproteobacteria > Stenotrophomonas)
Derived from the reference map by orthology, which does not show that the pathway is active here.
Only part of this genome's gene assignments is listed here.

Further reactions
- 5-Aminopentanoate <=> 5-Oxopentanoate. 5-Aminopentanoate + 2-Oxoglutarate <=> 5-Oxopentanoate + L-Glutamate (R02274, EC 2.6.1.48). Catalysed by 4-aminobutyrate aminotransferase / (S)-3-amino-2-methylpropionate transaminase / 5-aminovalerate transaminase: PEM_04400.
- 5-Oxopentanoate <=> Glutarate. 5-Oxopentanoate + NAD+ + H2O <=> Glutarate + NADH + H+ (R02401, EC 1.2.1.20). Catalysed by succinate-semialdehyde dehydrogenase / glutarate-semialdehyde dehydrogenase: PEM_05240.
- Glutaryl-CoA <=> Crotonoyl-CoA. Glutaryl-CoA + Electron-transferring flavoprotein <=> Crotonoyl-CoA + Reduced electron-transferring flavoprotein + CO2 (R02488, EC 1.3.8.6). Catalysed by glutaryl-CoA dehydrogenase: PEM_19315.
- 1,4-Dihydroxy-2-naphthoyl-CoA <=> 1,4-Dihydroxy-2-naphthoate. 1,4-Dihydroxy-2-naphthoyl-CoA + H2O <=> 1,4-Dihydroxy-2-naphthoate + CoA (R07262, EC 3.1.2.28). Catalysed by 1,4-dihydroxy-2-naphthoyl-CoA hydrolase: PEM_18880.
- L-Lysine <=> D-Lysine (R00460, EC 5.1.1.10). Catalysed by amino-acid racemase: PEM_16345.
- L-2-Aminoadipate 6-semialdehyde <=> L-2-Aminoadipate (R13037). Catalysed by L-aminoadipate-semialdehyde dehydrogenase: PEM_07120.
- 2-Oxoadipate <=> (R)-2-Hydroxyglutarate. 2-Oxoadipate + Oxygen <=> (R)-2-Hydroxyglutarate + CO2 (R13011, EC 1.13.11.93). Catalysed by 2-oxoadipate dioxygenase/decarboxylase: PEM_00280.
- Hydroxypyruvate <=> D-Glycerate. D-Glycerate + NAD+ <=> Hydroxypyruvate + NADH + H+ (R01388, EC 1.1.1.81). Catalysed by glyoxylate/hydroxypyruvate/2-ketogluconate reductase: PEM_11680.
- 2-Phosphoglycolate <=> Glycolate. 2-Phosphoglycolate + H2O <=> Glycolate + Orthophosphate (R01334, EC 3.1.3.18). Catalysed by phosphoglycolate phosphatase: gph (PEM_00840), PEM_12050.
- Hydroxypyruvate <=> D-Glycerate. D-Glycerate + NADP+ <=> Hydroxypyruvate + NADPH + H+ (R01392, EC 1.1.1.79, 1.1.1.81). Catalysed by glyoxylate/hydroxypyruvate/2-ketogluconate reductase: PEM_11680.
- D-Glycerate <=> 3-Phospho-D-glycerate. ATP + D-Glycerate <=> ADP + 3-Phospho-D-glycerate (R01514, EC 2.7.1.31). Catalysed by D-glycerate 3-kinase: PEM_12605.
- Demethylmenaquinol <=> Menaquinol. Demethylmenaquinol + S-Adenosyl-L-methionine <=> Menaquinol + S-Adenosyl-L-homocysteine (R09736, EC 2.1.1.163). Catalysed by demethylmenaquinone methyltransferase / 2-methoxy-6-polyprenyl-1,4-benzoquinol methylase: PEM_14885.
- D-Xylulose <=> D-Xylulose 5-phosphate. ATP + D-Xylulose <=> ADP + D-Xylulose 5-phosphate (R01639, EC 2.7.1.17). Catalysed by xylulokinase: xylB (PEM_08605).
- Cob(II)yrinate a,c diamide <=> Adenosyl cobyrinate a,c diamide. 2 ATP + 2 Cob(II)yrinate a,c diamide + [Reduced NADPH---hemoprotein reductase] <=> 2 Triphosphate + 2 Adenosyl cobyrinate a,c diamide + [Oxidized NADPH---hemoprotein reductase] (R12184, EC 2.5.1.17). Catalysed by cob(I)alamin adenosyltransferase: PEM_01925.
- N1-(5-Phospho-alpha-D-ribosyl)-5,6-dimethylbenzimidazole <=> alpha-Ribazole. N1-(5-Phospho-alpha-D-ribosyl)-5,6-dimethylbenzimidazole + H2O <=> alpha-Ribazole + Orthophosphate (R04594, EC 3.1.3.73). Catalysed by alpha-ribazole phosphatase: PEM_00850.
- trans-Cinnamate <=> cis-3-(3-Carboxyethenyl)-3,5-cyclohexadiene-1,2-diol. trans-Cinnamate + Oxygen + NADH + H+ <=> cis-3-(3-Carboxyethenyl)-3,5-cyclohexadiene-1,2-diol + NAD+ (R06783, EC 1.14.12.19). Catalysed by 3-phenylpropionate/trans-cinnamate dioxygenase ferredoxin component: PEM_03455.
- 5-Carboxy-2-pentenoyl-CoA <=> (3S)-3-Hydroxyadipyl-CoA. 5-Carboxy-2-pentenoyl-CoA + H2O <=> (3S)-3-Hydroxyadipyl-CoA (R06942, EC 4.2.1.17). Catalysed by 3-hydroxyacyl-CoA dehydrogenase / enoyl-CoA hydratase / 3-hydroxybutyryl-CoA epimerase: PEM_12340.
- (3S)-3-Hydroxyadipyl-CoA <=> 3-Oxoadipyl-CoA. (3S)-3-Hydroxyadipyl-CoA + NAD+ <=> 3-Oxoadipyl-CoA + NADH + H+ (R06941, EC 1.1.1.35). Catalysed by 3-hydroxyacyl-CoA dehydrogenase / enoyl-CoA hydratase / 3-hydroxybutyryl-CoA epimerase: PEM_12340.
- 3-Oxoadipyl-CoA <=> Succinyl-CoA. Succinyl-CoA + Acetyl-CoA <=> CoA + 3-Oxoadipyl-CoA (R00829, EC 2.3.1.16). Catalysed by acetyl-CoA acyltransferase: PEM_06810.
- 3,4-Dihydroxy-L-phenylalanine <=> 4,5-seco-Dopa. 3,4-Dihydroxy-L-phenylalanine + Oxygen <=> 4,5-seco-Dopa (R08836, EC 1.13.11.-). Catalysed by 4,5-DOPA dioxygenase extradiol: PEM_00700.
- Coproporphyrin III <=> Fe-coproporphyrin III. Fe-coproporphyrin III + 2 H+ <=> Coproporphyrin III + Fe2+ (R11329, EC 4.99.1.9). Catalysed by protoporphyrin/coproporphyrin ferrochelatase: PEM_18130.
- Pyruvate <=> L-Alanine. L-Alanine + 2-Oxoglutarate <=> Pyruvate + L-Glutamate (R00258, EC 2.6.1.2). Catalysed by alanine-synthesizing transaminase: PEM_14415.
- Indoleglycerol phosphate <=> Indole. Indoleglycerol phosphate <=> Indole + D-Glyceraldehyde 3-phosphate (R02340, EC 4.2.1.20). Catalysed by tryptophan synthase alpha chain: PEM_11610.
- Acetate <=> Acetyl-CoA. ATP + Acetate + CoA <=> AMP + Diphosphate + Acetyl-CoA (R00235, EC 6.2.1.1). Catalysed by acetyl-CoA synthetase: acs (PEM_18045).
- 5,10-Methylenetetrahydrofolate <=> 5-Methyltetrahydrofolate. 5-Methyltetrahydrofolate + NAD+ <=> 5,10-Methylenetetrahydrofolate + NADH + H+ (R07168, EC 1.5.1.54). Catalysed by methylenetetrahydrofolate reductase (NADH): metF (PEM_01670), PEM_08690.
- Thiamin monophosphate <=> Thiamine. Thiamin monophosphate + H2O <=> Thiamine + Orthophosphate (R02135, EC 3.1.3.1, 3.1.3.100). Catalysed by alkaline phosphatase: PEM_11840; ribosome biogenesis GTPase / thiamine phosphate phosphatase: rsgA (PEM_14410).
- (Gal)1 (GlcNAc)2 (S)1 <=> (Gal)1 (GlcNAc)1 (S)1. G13074 + H2O <=> G01391 + N-Acetyl-D-glucosamine (R07809, EC 3.2.1.52). Catalysed by hexosaminidase: PEM_14720.
- (Gal)1 (GlcNAc)2 (S)2 <=> (Gal)1 (GlcNAc)1 (S)1. G13073 + H2O <=> G01391 + N-Acetyl-D-glucosamine 6-sulfate (R07810, EC 3.2.1.52). Catalysed by hexosaminidase: PEM_14720.
- L-Cystathionine <=> L-Cysteine. L-Cystathionine + H2O <=> L-Cysteine + Ammonia + 2-Oxobutanoate (R01001, EC 4.4.1.1). Catalysed by cystathionine gamma-lyase: PEM_00985.
- L-Tryptophan <=> 7-Chloro-L-tryptophan. L-Tryptophan + FADH2 + Cl- + Oxygen + H+ <=> 7-Chloro-L-tryptophan + FAD + 2 H2O (R09570, EC 1.14.19.9). Catalysed by tryptophan 7-halogenase: PEM_08610.
- 7,8-Dihydroneopterin 3'-triphosphate <=> 6-Pyruvoyltetrahydropterin. 7,8-Dihydroneopterin 3'-triphosphate <=> 6-Pyruvoyltetrahydropterin + Triphosphate (R04286, EC 4.2.3.12). Catalysed by 6-pyruvoyltetrahydropterin/6-carboxytetrahydropterin synthase: queD.
- Ammonia <=> L-Glutamine. ATP + L-Glutamate + Ammonia <=> ADP + Orthophosphate + L-Glutamine (R00253, EC 6.3.1.2). Catalysed by glutamine synthetase: PEM_05210, glnA (PEM_18915).
- (2R)-3-Sulfolactate <=> 3-Sulfopyruvate. (2R)-3-Sulfolactate + NAD+ <=> 3-Sulfopyruvate + NADH + H+ (R07136, EC 1.1.1.37). Catalysed by malate dehydrogenase: PEM_02495.
- N-Acetylornithine <=> L-Ornithine. N-Acetylornithine + H2O <=> Acetate + L-Ornithine (R00669, EC 3.5.1.16). Catalysed by acetylornithine deacetylase: PEM_16030.
- L-Arginine <=> L-Ornithine + Urea. L-Arginine + H2O <=> L-Ornithine + Urea (R00551, EC 3.5.3.1). Catalysed by arginase: rocF (PEM_19845).
- 3-Oxopropanoate <=> Acetyl-CoA. 3-Oxopropanoate + CoA + NAD+ <=> Acetyl-CoA + CO2 + NADH + H+ (R00705, EC 1.2.1.18, 1.2.1.27). Catalysed by malonate-semialdehyde dehydrogenase (acetylating) / methylmalonate-semialdehyde dehydrogenase: mmsA (PEM_19615).
- 3-Oxopropanoate <=> Acetyl-CoA. 3-Oxopropanoate + CoA + NADP+ <=> Acetyl-CoA + CO2 + NADPH + H+ (R00706, EC 1.2.1.18). Catalysed by malonate-semialdehyde dehydrogenase (acetylating) / methylmalonate-semialdehyde dehydrogenase: mmsA.
- Acetoacetate <=> (R)-3-Hydroxybutanoate. (R)-3-Hydroxybutanoate + NAD+ <=> Acetoacetate + NADH + H+ (R01361, EC 1.1.1.30). Catalysed by 3-hydroxybutyrate dehydrogenase: PEM_06940.
- 4'-Dephosphorylated 1-PEtN-KDO-lipid A <=> H. pylori KDO-lipid A. 4'-Dephosphorylated 1-PEtN-KDO-lipid A + H2O <=> H. pylori KDO-lipid A + (R)-3-(Tetradecanoyloxy)hexadecanoic acid (R12204, EC 3.1.1.-). Catalysed by lipid A 3-O-deacylase: PEM_14810.
- L-Serine <=> Pyruvate. L-Serine <=> Pyruvate + Ammonia (R00220, EC 4.3.1.17). Catalysed by L-serine dehydratase: PEM_12670.
- 8-Amino-7-(carboxyamino)nonanoate <=> Dethiobiotin. 8-Amino-7-(carboxyamino)nonanoate + ATP <=> Dethiobiotin + ADP + Orthophosphate (R12934, EC 6.3.3.3). Catalysed by dethiobiotin synthetase: bioD.
- L-Histidine <=> Hercynine. L-Histidine + 3 S-Adenosyl-L-methionine + H+ <=> Hercynine + 3 S-Adenosyl-L-homocysteine (R01169, EC 2.1.1.44). Catalysed by L-histidine Nalpha-methyltransferase: egtD (PEM_18170).
- 1D-myo-Inositol 3-phosphate <=> myo-Inositol. 1D-myo-Inositol 3-phosphate + H2O <=> myo-Inositol + Orthophosphate (R01187, EC 3.1.3.25). Catalysed by myo-inositol-1(or 4)-monophosphatase: PEM_16130.
- L-Arginine <=> Agmatine. L-Arginine <=> Agmatine + CO2 (R00566, EC 4.1.1.19). Catalysed by arginine decarboxylase: PEM_10225; arginine decarboxylase: PEM_16955.
- gamma-L-Glutamylputrescine <=> gamma-Glutamyl-gamma-aminobutyraldehyde. gamma-L-Glutamylputrescine + H2O + Oxygen <=> gamma-Glutamyl-gamma-aminobutyraldehyde + Ammonia + Hydrogen peroxide (R07415, EC 1.4.3.-). Catalysed by gamma-glutamylputrescine oxidase: PEM_05200.
- 6-Phospho-D-gluconate <=> 2-Dehydro-3-deoxy-6-phospho-D-gluconate. 6-Phospho-D-gluconate <=> 2-Dehydro-3-deoxy-6-phospho-D-gluconate + H2O (R02036, EC 4.2.1.12). Catalysed by phosphogluconate dehydratase: PEM_06140.
- D-Galactose <=> alpha-D-Galactose (R10619, EC 5.1.3.3). Catalysed by aldose 1-epimerase: PEM_08550.
- sn-Glycerol 3-phosphate <=> 1-Acyl-sn-glycerol 3-phosphate. sn-Glycerol 3-phosphate + Acyl-CoA <=> 1-Acyl-sn-glycerol 3-phosphate + CoA (R00851, EC 2.3.1.15). Catalysed by glycerol-3-phosphate O-acyltransferase: PEM_18665.
- (S)-1-Pyrroline-5-carboxylate <=> L-Proline. L-Proline + NAD+ <=> (S)-1-Pyrroline-5-carboxylate + NADH + H+ (R01248, EC 1.5.1.2). Catalysed by pyrroline-5-carboxylate reductase: PEM_03145.
- 3-(Methylthio)propanoyl-CoA <=> 3-(Methylthio)acryloyl-CoA. 3-(Methylthio)propanoyl-CoA + Acceptor <=> 3-(Methylthio)acryloyl-CoA + Reduced acceptor (R11130, EC 1.3.99.41). Catalysed by 3-(methylsulfanyl)propanoyl-CoA dehydrogenase: PEM_16275.
- Prephenate <=> L-Arogenate. Oxaloacetate + L-Arogenate <=> L-Aspartate + Prephenate (R01731, EC 2.6.1.57). Catalysed by aromatic-amino-acid transaminase: PEM_18480.
- L-Ornithine <=> D-Ornithine (R00672, EC 5.1.1.10). Catalysed by amino-acid racemase: PEM_16345.
- L-Arogenate <=> L-Phenylalanine. L-Arogenate <=> L-Phenylalanine + H2O + CO2 (R00691, EC 4.2.1.51). Catalysed by chorismate mutase / prephenate dehydratase: PEM_10715.
- N-Acetyl-D-glucosamine <=> N-Acetyl-D-glucosamine 6-phosphate. ATP + N-Acetyl-D-glucosamine <=> ADP + N-Acetyl-D-glucosamine 6-phosphate (R01201, EC 2.7.1.59). Catalysed by N-acetylglucosamine kinase: PEM_17250.
- O-Acetyl-L-serine + Hydrogen sulfide <=> L-Cysteine. O-Acetyl-L-serine + Hydrogen sulfide <=> L-Cysteine + Acetate (R00897, EC 2.5.1.47). Catalysed by cysteine synthase: cysK (PEM_12025), PEM_15040.
- D-Glucose 1-phosphate <=> D-Glucose 6-phosphate (R08639, EC 5.4.2.2). Catalysed by phosphomannomutase / phosphoglucomutase: PEM_01065.
- Thiosulfate <=> Tetrathionate. 2 Thiosulfate + 2 Ferricytochrome c <=> Tetrathionate + 2 Ferrocytochrome c (R00029, EC 1.8.2.2). Catalysed by thiosulfate dehydrogenase: PEM_05965.
- UDP-N-acetyl-alpha-D-glucosamine <=> UDP-N-acetyl-D-mannosamine (R00420, EC 5.1.3.14). Catalysed by UDP-N-acetylglucosamine 2-epimerase (non-hydrolysing): PEM_01350.
- Hexadecanoic acid <=> Palmitoyl-CoA. ATP + Hexadecanoic acid + CoA <=> AMP + Palmitoyl-CoA + Diphosphate (R01280, EC 6.2.1.3). Catalysed by long-chain-fatty-acid---CoA ligase: PEM_07565.
- Ubiquinone + NADH + H+ => Ubiquinol + NAD+. Ubiquinone + NADH + H+ + 4 H+ <=> Ubiquinol + NAD+ + 4 H+ (R11945, EC 7.1.1.2). Catalysed by NADH-quinone oxidoreductase subunit A: PEM_16580; NADH-quinone oxidoreductase subunit B: PEM_16575; NADH-quinone oxidoreductase subunit C: PEM_16570; NADH-quinone oxidoreductase subunit D: PEM_16565; NADH-quinone oxidoreductase subunit E: PEM_16560; NADH-quinone oxidoreductase subunit F: PEM_16555; NADH-quinone oxidoreductase subunit G: PEM_16550; NADH-quinone oxidoreductase subunit H: PEM_16545; NADH-quinone oxidoreductase subunit I: PEM_16540; NADH-quinone oxidoreductase subunit J: PEM_16535; NADH-quinone oxidoreductase subunit K: PEM_16530; NADH-quinone oxidoreductase subunit L: PEM_16525; NADH-quinone oxidoreductase subunit M: PEM_16520; NADH-quinone oxidoreductase subunit N: PEM_16515.
- D-Ribose 5-phosphate <=> 5-Phospho-alpha-D-ribose 1-diphosphate. ATP + D-Ribose 5-phosphate <=> AMP + 5-Phospho-alpha-D-ribose 1-diphosphate (R01049, EC 2.7.6.1). Catalysed by ribose-phosphate pyrophosphokinase: PEM_02170.
- 2-Oxoadipate <=> Glutaryl-CoA. 2-Oxoadipate + CoA + NAD+ <=> Glutaryl-CoA + CO2 + NADH + H+ (R01933, EC 1.2.1.-). Catalysed by dihydrolipoyl dehydrogenase: lpdA; 2-oxoglutarate dehydrogenase E2 component (dihydrolipoamide succinyltransferase): sucB.
- Malonyl-[acyl-carrier protein] + Hexadecanoyl-[acp] <=> 3-Oxostearoyl-[acp]. Hexadecanoyl-[acp] + Malonyl-[acyl-carrier protein] <=> 3-Oxostearoyl-[acp] + Acyl-carrier protein + CO2 (R07762, EC 2.3.1.179, 2.3.1.41). Catalysed by 3-oxoacyl-[acyl-carrier-protein] synthase I: PEM_00805; 3-oxoacyl-[acyl-carrier-protein] synthase II: fabF, PEM_17700.
- 3-Oxostearoyl-[acp] <=> (3R)-3-Hydroxyoctadecanoyl-[acyl-carrier protein]. 3-Oxostearoyl-[acp] + NADPH + H+ <=> (3R)-3-Hydroxyoctadecanoyl-[acyl-carrier protein] + NADP+ (R07763, EC 1.1.1.100). Catalysed by 3-oxoacyl-[acyl-carrier protein] reductase: PEM_17315.
- (3R)-3-Hydroxyoctadecanoyl-[acyl-carrier protein] <=> (2E)-Octadecenoyl-[acp]. (3R)-3-Hydroxyoctadecanoyl-[acyl-carrier protein] <=> (2E)-Octadecenoyl-[acp] + H2O (R07764, EC 2.3.1.-, 4.2.1.-). Catalysed by 3-hydroxyacyl-[acyl-carrier-protein] dehydratase: fabZ.
- Retinol <=> Retinal. Retinol + NAD+ <=> Retinal + NADH + H+ (R02124, EC 1.1.1.1). Catalysed by S-(hydroxymethyl)glutathione dehydrogenase / alcohol dehydrogenase: PEM_14495; alcohol dehydrogenase, propanol-preferring: PEM_18515.
- CoA <=> Acyl-carrier protein. CoA + Apo-[acyl-carrier protein] <=> Adenosine 3',5'-bisphosphate + Acyl-carrier protein (R01625, EC 2.7.8.-). Catalysed by 4'-phosphopantetheinyl transferase: PEM_17990.
- Pantetheine 4'-phosphate <=> Dephospho-CoA. Dephospho-CoA + H2O <=> Pantetheine 4'-phosphate + AMP (R03036, EC 3.6.1.9). Catalysed by nucleoside triphosphate diphosphatase: PEM_12820.
- Acetoacetyl-CoA <=> Acetoacetate. Succinyl-CoA + Acetoacetate <=> Succinate + Acetoacetyl-CoA (R00410, EC 2.8.3.5). Catalysed by 3-oxoacid CoA-transferase subunit A: PEM_01100; 3-oxoacid CoA-transferase subunit B: PEM_01105.
- (S)-3-Hydroxybutanoyl-CoA <=> (R)-3-Hydroxybutanoyl-CoA (R03276, EC 5.1.2.3). Catalysed by 3-hydroxyacyl-CoA dehydrogenase / enoyl-CoA hydratase / 3-hydroxybutyryl-CoA epimerase: PEM_12340.
- (R)-3-Hydroxybutanoyl-CoA <=> Poly-beta-hydroxybutyrate. n (R)-3-Hydroxybutanoyl-CoA <=> Poly-beta-hydroxybutyrate + n CoA (R04254, EC 2.3.1.304). Catalysed by poly[(R)-3-hydroxyalkanoate] polymerase subunit PhaE: PEM_10365.
- Poly-beta-hydroxybutyrate <=> (R)-3-((R)-3-Hydroxybutanoyloxy)butanoate. Poly-beta-hydroxybutyrate + H2O <=> Poly[(R)-3-hydroxybutanoate]x + (R)-3-((R)-3-Hydroxybutanoyloxy)butanoate (R05118, EC 3.1.1.75). Catalysed by poly(3-hydroxybutyrate) depolymerase: PEM_04740.
- Crotonoyl-CoA <=> Butanoyl-CoA. Butanoyl-CoA + NAD+ <=> Crotonoyl-CoA + NADH + H+ (R01171, EC 1.3.1.44). Catalysed by enoyl-[acyl-carrier protein] reductase / trans-2-enoyl-CoA reductase (NAD+): PEM_06630.
- 3-Oxopropanoate <=> beta-Alanine. L-Alanine + 3-Oxopropanoate <=> Pyruvate + beta-Alanine (R00907, EC 2.6.1.18). Catalysed by beta-alanine--pyruvate transaminase: PEM_05160.
- 3-Oxopropanoate <=> beta-Alanine. beta-Alanine + 2-Oxoglutarate <=> 3-Oxopropanoate + L-Glutamate (R00908, EC 2.6.1.19). Catalysed by 4-aminobutyrate aminotransferase / (S)-3-amino-2-methylpropionate transaminase / 5-aminovalerate transaminase: PEM_04400.
- Propanoyl-CoA <=> 2-Methylacetoacetyl-CoA. Propanoyl-CoA + Acetyl-CoA <=> CoA + 2-Methylacetoacetyl-CoA (R00927, EC 2.3.1.16). Catalysed by acetyl-CoA acyltransferase: PEM_06810.
- Propanoyl-CoA <=> Enzyme N6-(S-propyldihydrolipoyl)lysine. Propanoyl-CoA + Enzyme N6-(dihydrolipoyl)lysine <=> CoA + Enzyme N6-(S-propyldihydrolipoyl)lysine (R10998, EC 2.3.1.168). Catalysed by 2-oxoisovalerate dehydrogenase E2 component (dihydrolipoyl transacylase): PEM_16855.
- 2,5-Dichloro-4-oxohex-2-enedioate <=> 2,5-Dichloro-carboxymethylenebut-2-en-4-olide. 2,5-Dichloro-carboxymethylenebut-2-en-4-olide + H2O <=> 2,5-Dichloro-4-oxohex-2-enedioate (R06835, EC 3.1.1.45). Catalysed by carboxymethylenebutenolidase: PEM_11735.
- L-Glutamate <=> L-Glutamine. L-Glutamine + H2O <=> L-Glutamate + Ammonia (R00256, EC 6.3.5.5). Catalysed by carbamoyl-phosphate synthase large subunit: carB; carbamoyl-phosphate synthase small subunit: PEM_07485.
- 2-Oxoglutaramate <=> 2-Oxoglutarate. 2-Oxoglutaramate + H2O <=> 2-Oxoglutarate + Ammonia (R00269, EC 3.5.1.3). Catalysed by omega-amidase: PEM_11500.
- 2-Oxoglutarate <=> L-Glutamate. 2 L-Glutamate + NADP+ <=> L-Glutamine + 2-Oxoglutarate + NADPH + H+ (R00114, EC 1.4.1.13). Catalysed by glutamate synthase (NADPH) large chain: PEM_18705; glutamate synthase (NADPH) small chain: PEM_18700.
- L-Glutamate <=> (S)-1-Pyrroline-5-carboxylate. (S)-1-Pyrroline-5-carboxylate + NAD+ + 2 H2O <=> L-Glutamate + NADH + H+ (R00707, EC 1.2.1.88). Catalysed by RHH-type transcriptional regulator, proline utilization regulon repressor / proline dehydrogenase / delta 1-pyrroline-5-carboxylate dehydrogenase: PEM_00075.
- 2-Oxoglutarate <=> L-Glutamate. L-Glutamate + NAD+ + H2O <=> 2-Oxoglutarate + Ammonia + NADH + H+ (R00243, EC 1.4.1.2). Catalysed by glutamate dehydrogenase: PEM_11040.
- Glyoxylate <=> Glycolate. Glycolate + NADP+ <=> Glyoxylate + NADPH + H+ (R00465, EC 1.1.1.79). Catalysed by glyoxylate/hydroxypyruvate/2-ketogluconate reductase: PEM_11680.
- L-erythro-4-Hydroxyglutamate <=> L-1-Pyrroline-3-hydroxy-5-carboxylate. L-1-Pyrroline-3-hydroxy-5-carboxylate + NAD+ + 2 H2O <=> L-erythro-4-Hydroxyglutamate + NADH + H+ (R04444, EC 1.2.1.88). Catalysed by RHH-type transcriptional regulator, proline utilization regulon repressor / proline dehydrogenase / delta 1-pyrroline-5-carboxylate dehydrogenase: PEM_00075.
- L-erythro-4-Hydroxyglutamate <=> L-1-Pyrroline-3-hydroxy-5-carboxylate. L-1-Pyrroline-3-hydroxy-5-carboxylate + NADP+ + 2 H2O <=> L-erythro-4-Hydroxyglutamate + NADPH + H+ (R04445, EC 1.2.1.88). Catalysed by RHH-type transcriptional regulator, proline utilization regulon repressor / proline dehydrogenase / delta 1-pyrroline-5-carboxylate dehydrogenase: PEM_00075.
- L-erythro-4-Hydroxyglutamate <=> L-4-Hydroxyglutamate semialdehyde. L-erythro-4-Hydroxyglutamate + NADH + H+ <=> L-4-Hydroxyglutamate semialdehyde + NAD+ + H2O (R05051, EC 1.2.1.88). Catalysed by RHH-type transcriptional regulator, proline utilization regulon repressor / proline dehydrogenase / delta 1-pyrroline-5-carboxylate dehydrogenase: PEM_00075.
- Pyridoxine <=> Pyridoxine phosphate. ATP + Pyridoxine <=> ADP + Pyridoxine phosphate (R01909, EC 2.7.1.35). Catalysed by pyridoxine kinase: PEM_06550.
- Hydroxypyruvate <=> 2-Hydroxy-3-oxopropanoate (R01394, EC 5.3.1.22). Catalysed by hydroxypyruvate isomerase: PEM_03640.
- Glycine <=> L-2-Amino-3-oxobutanoic acid. Acetyl-CoA + Glycine <=> CoA + L-2-Amino-3-oxobutanoic acid (R00371, EC 2.3.1.29). Catalysed by glycine C-acetyltransferase: kbl (PEM_02575).
- L-Threonine <=> L-2-Amino-3-oxobutanoic acid. L-Threonine + NAD+ <=> L-2-Amino-3-oxobutanoic acid + NADH + H+ (R01465, EC 1.1.1.103). Catalysed by threonine 3-dehydrogenase: PEM_02585.
- Pyruvate <=> (S)-Lactate. (S)-Lactate + 2 Ferricytochrome c <=> Pyruvate + 2 Ferrocytochrome c + 2 H+ (R00196, EC 1.1.2.3). Catalysed by L-lactate dehydrogenase (cytochrome): lldD (PEM_12970).
- Acetate <=> Acetyl adenylate. ATP + Acetate <=> Diphosphate + Acetyl adenylate (R00316, EC 6.2.1.1). Catalysed by acetyl-CoA synthetase: acs.
- Acetyl adenylate <=> Acetyl-CoA. Acetyl adenylate + CoA <=> AMP + Acetyl-CoA (R00236, EC 6.2.1.1). Catalysed by acetyl-CoA synthetase: acs.
- (R)-Lactate <=> Methylglyoxal. (R)-Lactate <=> Methylglyoxal + H2O (R09796, EC 4.2.1.130). Catalysed by D-lactate dehydratase / protein deglycase: PEM_06375.
- Pyruvate <=> Acetyl-CoA. Pyruvate + CoA + NAD+ <=> Acetyl-CoA + CO2 + NADH + H+ (R00209, EC 1.2.1.104). Catalysed by pyruvate dehydrogenase E1 component: aceE (PEM_00355); dihydrolipoyl dehydrogenase: lpdA; pyruvate dehydrogenase E2 component (dihydrolipoyllysine-residue acetyltransferase): aceF (PEM_15170).
- Pyruvate <=> (R)-Lactate. (R)-Lactate + NAD+ <=> Pyruvate + NADH + H+ (R00704, EC 1.1.1.28). Catalysed by D-lactate dehydrogenase (quinone): PEM_12965; D-lactate dehydrogenase: PEM_04125.
- Pyruvate <=> L-Cysteine. L-Cysteine + H2O <=> Hydrogen sulfide + Pyruvate + Ammonia (R00782, EC 4.4.1.1). Catalysed by cystathionine gamma-lyase: PEM_00985.
- L-Cystine <=> Thiocysteine. L-Cystine + H2O <=> Pyruvate + Ammonia + Thiocysteine (R02408, EC 4.4.1.1). Catalysed by cystathionine gamma-lyase: PEM_00985.
- Pyruvate <=> Mercaptopyruvate. Mercaptopyruvate + Thioredoxin <=> Hydrogen sulfide + Pyruvate + Thioredoxin disulfide (R03105, EC 2.8.1.2). Catalysed by thiosulfate/3-mercaptopyruvate sulfurtransferase: PEM_05110.
- L-Cysteine <=> D-Cysteine (R00903, EC 5.1.1.10). Catalysed by amino-acid racemase: PEM_16345.
- Pyruvate <=> Acetate. Pyruvate + Ubiquinone + H2O <=> Acetate + Ubiquinol + CO2 (R03145, EC 1.2.5.1). Catalysed by pyruvate dehydrogenase (quinone): PEM_13365.
- Pyruvate <=> (R)-Lactate. (R)-Lactate + Quinone <=> Pyruvate + Hydroquinone (R11591, EC 1.1.5.12). Catalysed by D-lactate dehydrogenase (quinone): PEM_12965.
- Phosphoenolpyruvate <=> Pyruvate. Nucleoside triphosphate + Pyruvate <=> NDP + Phosphoenolpyruvate (R02320, EC 2.7.1.40). Catalysed by pyruvate kinase: pyk.
- 2-Oxoglutarate <=> Succinyl-CoA. 2-Oxoglutarate + CoA + NAD+ <=> Succinyl-CoA + CO2 + NADH + H+ (R08549, EC 1.2.1.105). Catalysed by 2-oxoglutarate dehydrogenase E1 component: sucA; dihydrolipoyl dehydrogenase: lpdA; 2-oxoglutarate dehydrogenase E2 component (dihydrolipoamide succinyltransferase): sucB.
- L-Glutamine <=> D-Glutamine (R00579, EC 5.1.1.10). Catalysed by amino-acid racemase: PEM_16345.
- 5'-Methylthioadenosine <=> 5'-S-Methyl-5'-thioinosine. 5'-Methylthioadenosine + H2O <=> 5'-S-Methyl-5'-thioinosine + Ammonia (R09660, EC 3.5.4.31). Catalysed by 5-methylthioadenosine/S-adenosylhomocysteine deaminase: PEM_16100.
- 5'-S-Methyl-5'-thioinosine <=> S-Methyl-5-thio-D-ribose 1-phosphate. 5'-S-Methyl-5'-thioinosine + Orthophosphate <=> Hypoxanthine + S-Methyl-5-thio-D-ribose 1-phosphate (R09668, EC 2.4.2.44). Catalysed by 5'-methylthioinosine phosphorylase: PEM_12260.
- 2-Methylprop-2-enoyl-CoA <=> (S)-3-Hydroxyisobutyryl-CoA. 2-Methylprop-2-enoyl-CoA + H2O <=> (S)-3-Hydroxyisobutyryl-CoA (R04224, EC 4.2.1.17). Catalysed by 3-hydroxyacyl-CoA dehydrogenase / enoyl-CoA hydratase / 3-hydroxybutyryl-CoA epimerase: PEM_12340.
- (S)-3-Hydroxyisobutyrate <=> (S)-Methylmalonate semialdehyde. (S)-3-Hydroxyisobutyrate + NAD+ <=> (S)-Methylmalonate semialdehyde + NADH + H+ (R05066, EC 1.1.1.31). Catalysed by 3-hydroxyisobutyrate dehydrogenase: mmsB (PEM_19635).
- (S)-Methylmalonate semialdehyde <=> Propanoyl-CoA. (S)-Methylmalonate semialdehyde + CoA + NAD+ <=> Propanoyl-CoA + CO2 + NADH + H+ (R00935, EC 1.2.1.27). Catalysed by malonate-semialdehyde dehydrogenase (acetylating) / methylmalonate-semialdehyde dehydrogenase: mmsA.
- (S)-Methylmalonate semialdehyde <=> L-3-Aminoisobutanoate. L-Alanine + (S)-Methylmalonate semialdehyde <=> Pyruvate + L-3-Aminoisobutanoate (R04187, EC 2.6.1.18). Catalysed by beta-alanine--pyruvate transaminase: PEM_05160.
- (S)-Methylmalonate semialdehyde <=> L-3-Aminoisobutanoate. L-3-Aminoisobutanoate + 2-Oxoglutarate <=> (S)-Methylmalonate semialdehyde + L-Glutamate (R04188, EC 2.6.1.22). Catalysed by 4-aminobutyrate aminotransferase / (S)-3-amino-2-methylpropionate transaminase / 5-aminovalerate transaminase: PEM_04400.
- 2-Methylpropanoyl-CoA <=> [Dihydrolipoyllysine-residue (2-methylpropanoyl)transferase] S-(2-methylpropanoyl)dihydrolipoyllysine. 2-Methylpropanoyl-CoA + Enzyme N6-(dihydrolipoyl)lysine <=> CoA + [Dihydrolipoyllysine-residue (2-methylpropanoyl)transferase] S-(2-methylpropanoyl)dihydrolipoyllysine (R02662, EC 2.3.1.168). Catalysed by 2-oxoisovalerate dehydrogenase E2 component (dihydrolipoyl transacylase): PEM_16855.
- (9Z,12Z,15Z)-Octadecatrienoic acid <=> Phosphatidylcholine. Phosphatidylcholine + H2O <=> 1-Acyl-sn-glycero-3-phosphocholine + (9Z,12Z,15Z)-Octadecatrienoic acid (R07859, EC 3.1.1.4). Catalysed by phospholipase A1/A2: PEM_11270.
- (9Z,12Z,15Z)-Octadecatrienoic acid <=> Phosphatidylcholine. Phosphatidylcholine + H2O <=> 2-Acyl-sn-glycero-3-phosphocholine + (9Z,12Z,15Z)-Octadecatrienoic acid (R07860, EC 3.1.1.32). Catalysed by phospholipase A1/A2: PEM_11270.
- D-Phenylalanine <=> Phenylpyruvate. D-Phenylalanine + H2O + Quinone <=> Phenylpyruvate + Ammonia + Hydroquinone (R01374, EC 1.4.5.1). Catalysed by D-amino-acid dehydrogenase: PEM_00760.
- 2-Phenylacetamide <=> Phenylacetic acid. 2-Phenylacetamide + H2O <=> Phenylacetic acid + Ammonia (R02540, EC 3.5.1.4). Catalysed by amidase: PEM_02475.
- L-Phenylalanine <=> L-Tyrosine. Tetrahydrobiopterin + L-Phenylalanine + Oxygen <=> Dihydrobiopterin + L-Tyrosine + H2O (R01795, EC 1.14.16.1). Catalysed by phenylalanine-4-hydroxylase: PEM_18535.
- Mandelonitrile <=> Prunasin. Prunasin + H2O <=> Mandelonitrile + D-Glucose (R02558, EC 3.2.1.21). Catalysed by beta-glucosidase: PEM_00190.
- Prunasin <=> Amygdalin. Prunasin + D-Glucose <=> Amygdalin + H2O (R02985, EC 3.2.1.21). Catalysed by beta-glucosidase: PEM_00190.
- Quercetin <=> Isoquercitrin. Isoquercitrin + H2O <=> Quercetin + beta-D-Glucose (R13065, EC 3.2.1.21). Catalysed by beta-glucosidase: PEM_00190.
- Itaconate <=> Itaconyl-CoA. ATP + Itaconate + CoA <=> ADP + Orthophosphate + Itaconyl-CoA (R02404, EC 6.2.1.5). Catalysed by succinyl-CoA synthetase alpha subunit: PEM_13435; succinyl-CoA synthetase beta subunit: PEM_13440.
- D-Fructose 6-phosphate <=> D-Fructose 1,6-bisphosphate. Diphosphate + D-Fructose 6-phosphate <=> Orthophosphate + D-Fructose 1,6-bisphosphate (R00764, EC 2.7.1.90). Catalysed by ATP-dependent phosphofructokinase / diphosphate-dependent phosphofructokinase: PEM_14095.
- GTP <=> GMP. GTP + H2O <=> GMP + Diphosphate (R00426, EC 3.6.1.9). Catalysed by nucleoside triphosphate diphosphatase: PEM_12820.
- GTP <=> Guanosine 3'-diphosphate 5'-triphosphate. ATP + GTP <=> AMP + Guanosine 3'-diphosphate 5'-triphosphate (R00429, EC 2.7.6.5). Catalysed by GTP pyrophosphokinase: relA (PEM_13055); GTP diphosphokinase / guanosine-3',5'-bis(diphosphate) 3'-diphosphatase: PEM_13860.
- Guanosine 3'-diphosphate 5'-triphosphate <=> Guanosine 3',5'-bis(diphosphate). Guanosine 3'-diphosphate 5'-triphosphate + H2O <=> Guanosine 3',5'-bis(diphosphate) + Orthophosphate (R03409, EC 3.6.1.11, 3.6.1.40). Catalysed by exopolyphosphatase / guanosine-5'-triphosphate,3'-diphosphate pyrophosphatase: ppx (PEM_02655).
- Guanosine 3',5'-bis(diphosphate) <=> GDP. Guanosine 3',5'-bis(diphosphate) + H2O <=> GDP + Diphosphate (R00336, EC 3.1.7.2). Catalysed by GTP diphosphokinase / guanosine-3',5'-bis(diphosphate) 3'-diphosphatase: PEM_13860.
- GDP <=> GTP. GTP + Pyruvate <=> GDP + Phosphoenolpyruvate (R00430, EC 2.7.1.40). Catalysed by pyruvate kinase: pyk.
- Guanine <=> GMP. GMP + Diphosphate <=> Guanine + 5-Phospho-alpha-D-ribose 1-diphosphate (R01229, EC 2.4.2.8). Catalysed by hypoxanthine phosphoribosyltransferase: PEM_12265.
- Xanthine <=> Xanthosine 5'-phosphate. Xanthosine 5'-phosphate + Diphosphate <=> Xanthine + 5-Phospho-alpha-D-ribose 1-diphosphate (R02142, EC 2.4.2.8). Catalysed by hypoxanthine phosphoribosyltransferase: PEM_12265.
- Xanthosine 5'-phosphate <=> Xanthosine. Xanthosine 5'-phosphate + H2O <=> Xanthosine + Orthophosphate (R02719, EC 3.1.3.5). Catalysed by 5'-nucleotidase: PEM_11025; 5'/3'-nucleotidase: PEM_05795.
- dGTP <=> dGMP. dGTP + H2O <=> dGMP + Diphosphate (R01855, EC 3.6.1.-). Catalysed by XTP/dITP diphosphohydrolase: rdgB (PEM_13935).
- Deoxyguanosine <=> dGMP. dGMP + H2O <=> Deoxyguanosine + Orthophosphate (R01968, EC 3.1.3.5). Catalysed by 5'-nucleotidase: PEM_11025; 5'/3'-nucleotidase: PEM_05795.
- Dihydrofolate <=> Folate. Dihydrofolate + NAD+ <=> Folate + NADH + H+ (R02235, EC 1.5.1.3). Catalysed by dihydrofolate reductase: PEM_01880.
- Folate <=> Tetrahydrofolate. Tetrahydrofolate + 2 NAD+ <=> Folate + 2 NADH + 2 H+ (R00937, EC 1.5.1.3). Catalysed by dihydrofolate reductase: PEM_01880.
